One subsystem of AGORA2 Streptococcus agalactiae GB00933, a genome-scale metabolic model of Streptococcus agalactiae GB00933, version 2.01: 5 reactions and 7 genes.

- L-cysteinylglycine + H2O -> L-cysteine + Glycine in the cytosol. Alanyl Aminopeptidase (Cys-Gly) (EC 3.4.11.1, 3.4.11.2, 3.4.11.23, 3.4.13.-, 3.4.13.18), encoded by (SAG0364_RS113725 or QOR44_RS04050) or SAG0364_RS117740 or SAG0364_RS115800.
- ATP + L-cysteine + L-glutamate -> ADP + gamma-L-Glutamyl-L-cysteine + H+ + phosphate in the cytosol. Gamma-Glutamylcysteine Synthetase (EC 6.3.2.2), encoded by SAG0364_RS113185.
- ATP + gamma-L-Glutamyl-L-cysteine + Glycine -> ADP + Reduced glutathione + H+ + phosphate in the cytosol. Glutathione Synthetase (EC 6.3.2.3), encoded by SAG0364_RS113185.
- 2 Reduced glutathione + NADP+ <-> Oxidized glutathione + H+ + NADPH in the cytosol. glutathione disulfide reductase (EC 1.8.1.7), encoded by SAG0364_RS114465.
- N1,N8-Bis(glutathionyl)spermidine + Hydroperoxide <-> H2O + ROH + Trypanothione disulfide in the cytosol. trypanothione:hydroperoxide oxidoreductase, encoded by WP_000060536.1.

Subsystem: Glutathione metabolism